One subsystem of EMBL GEMs Neisseria lactamica 020 06, a genome-scale metabolic model of Neisseria lactamica 020 06: 44 reactions and 52 genes.
The model file names no subsystems; reactions are grouped by the subsystem or pathway that their identifiers have in BiGG, VMH, KEGG or MetaCyc, so a group may be only a fragment of its pathway.

- H+ [extracellular space] + 2-Phosphoglycolate [extracellular space] <-> 2-Phosphoglycolate [cytosol] + H+ [cytosol]. 2 Phosphoglycolate transport inout via proton symport, no gene assigned.
- 5-Methylthio-D-ribose [extracellular space] + H+ [extracellular space] <-> 5-Methylthio-D-ribose [cytosol] + H+ [cytosol]. 5 Methylthio D ribose transport inout via proton symport, no gene assigned.
- R R 2 3 Butanediol [cytosol] <-> R R 2 3 Butanediol [extracellular space]. R R  butanediol transport, no gene assigned.
- Calcium [cytosol] + H+ [extracellular space] <-> H+ [cytosol] + Calcium [extracellular space]. Calcium transport inout via proton antiporter, no gene assigned.
- Co2+ [cytosol] <-> Co2+ [extracellular space]. Cobalt (Co+2) transport via diffusion (extracellular to cytoplasm), no gene assigned.
- D-Alanine [extracellular space] + H+ [extracellular space] <-> D-Alanine [cytosol] + H+ [cytosol]. D-alanine transport via proton symport, encoded by WP_013448252.1 or WP_013448624.1.
- Dodecanoate (n-C12:0) [periplasm] + H+ [periplasm] -> Dodecanoate (n-C12:0) [cytosol] + H+ [cytosol]. Dodecanoate transport via proton symport, no gene assigned.
- H+ [extracellular space] + D-Serine [extracellular space] <-> H+ [cytosol] + D-Serine [cytosol]. D-serine transport via proton symport, no gene assigned.
- ATP [cytosol] + H2O [cytosol] + Fe2+ [extracellular space] -> ADP [cytosol] + Fe2+ [cytosol] + H+ [cytosol] + Phosphate [cytosol]. Iron (II) transport via ABC system, encoded by WP_013448309.1 or WP_013449265.1 or WP_013449478.1 or (WP_013449337.1 and WP_013449338.1 and WP_013449339.1).
- Fe3+ [extracellular space] -> Fe3+ [cytosol]. Ferric iron uptake, plasma membrane, encoded by efeU and WP_013448163.1 and WP_013448164.1.
- Phosphoenolpyruvate [cytosol] + D-Fructose [extracellular space] -> D-Fructose 1-phosphate [cytosol] + Pyruvate [cytosol]. D-fructose transport via PEP:Pyr PTS, encoded by WP_013449266.1 or (WP_003712909.1 and WP_013448342.1 and WP_013449266.1).
- Fumarate [extracellular space] + H+ [extracellular space] <-> Fumarate [cytosol] + H+ [cytosol]. Fumarate reversible transport via symport, encoded by WP_013448646.1.
- ATP [cytosol] + H2O [cytosol] + L-Glutamine [extracellular space] -> ADP [cytosol] + L-Glutamine [cytosol] + H+ [cytosol] + Phosphate [cytosol]. L-glutamine transport via ABC system (EC 3.6.3.21), encoded by (WP_003707294.1 and WP_013449225.1 and WP_042508239.1) or (WP_003749909.1 and WP_013448323.1 and WP_013448324.1 and WP_013448325.1).
- L-Glutamate [extracellular space] + H+ [extracellular space] <-> L-Glutamate [cytosol] + H+ [cytosol]. L glutamate transport via proton symport  reversible, encoded by WP_013448184.1.
- L-Glutamate [extracellular space] + Sodium [extracellular space] -> L-Glutamate [cytosol] + Sodium [cytosol]. Na+/glutamate symport, encoded by WP_013448184.1.
- ATP [cytosol] + H2O [cytosol] + Glycine betaine [extracellular space] -> ADP [cytosol] + Glycine betaine [cytosol] + H+ [cytosol] + Phosphate [cytosol]. Glycine betaine transport via ABC system, no gene assigned.
- Glycine betaine [extracellular space] + H+ [extracellular space] <-> Glycine betaine [cytosol] + H+ [cytosol]. Glycine betaine transport via proton symport, reversible, encoded by WP_013448977.1.
- H+ [periplasm] + Hexadecanoate (n-C16:0) [periplasm] -> H+ [cytosol] + Hexadecanoate (n-C16:0) [cytosol]. Hexadecanoate transport via proton symport, encoded by WP_003708537.1 or WP_013448187.1.
- H+ [extracellular space] + 4-Hydroxyphenylacetate [extracellular space] <-> H+ [cytosol] + 4-Hydroxyphenylacetate [cytosol]. Ydroxyphenylacetate transport in via proton symporter, no gene assigned.
- Indole 3 acetaldehyde [cytosol] <-> Indole 3 acetaldehyde [extracellular space]. Indoleacetaldehyde transport  extracellular, no gene assigned.
- L-Lactate [cytosol] + Sodium [cytosol] + 2 H+ [extracellular space] + L-Malate [extracellular space] -> 2 H+ [cytosol] + L-Malate [cytosol] + L-Lactate [extracellular space] + Sodium [extracellular space]. Malate HNa lactate antiporter, encoded by DV311_RS01380.
- H+ [extracellular space] + L-Malate [extracellular space] <-> H+ [cytosol] + L-Malate [cytosol]. L malate reversible transport via proton symport, encoded by WP_013448646.1.
- ATP [cytosol] + H2O [cytosol] + Maltose [extracellular space] -> ADP [cytosol] + H+ [cytosol] + Maltose [cytosol] + Phosphate [cytosol]. Maltose transport via ABC system (EC 3.6.3.19), no gene assigned.
- H+ [extracellular space] + D-Mannose 1-phosphate [extracellular space] <-> H+ [cytosol] + D-Mannose 1-phosphate [cytosol]. MAN1P transport inout via proton symport, no gene assigned.
- H+ [extracellular space] + D-Mannose 6-phosphate [extracellular space] <-> H+ [cytosol] + D-Mannose 6-phosphate [cytosol]. MAN6P transport inout via proton symport, no gene assigned.
- ATP [cytosol] + H2O [cytosol] + L-Methionine [extracellular space] -> ADP [cytosol] + H+ [cytosol] + L-Methionine [cytosol] + Phosphate [cytosol]. L-methionine transport via ABC system, encoded by DV311_RS00255 and WP_013449553.1 and WP_033913157.1.
- Magnesium [extracellular space] -> Magnesium [cytosol]. Magnesium transport in/out via permease (no H+), encoded by WP_013449587.1.
- ATP [cytosol] + H2O [cytosol] + Mn2+ [extracellular space] -> ADP [cytosol] + H+ [cytosol] + Mn2+ [cytosol] + Phosphate [cytosol]. Manganese transport via ABC system (EC 3.6.3.35), encoded by WP_013449117.1 and WP_013449372.1 and WP_013449373.1.
- 4 H+ [cytosol] + Sodium [cytosol] + NADH [cytosol] + Ubiquinone-8 [cytosol] -> NAD+ [cytosol] + Ubiquinol-8 [cytosol] + 3 H+ [periplasm] + Sodium [periplasm]. NADH: quinone oxidoreductas, NQR-type, encoded by WP_002214361.1 and nqrE and WP_003741084.1 and WP_013449387.1 and WP_013449388.1 and WP_013449389.1.
- Sodium [cytosol] + 2 H+ [extracellular space] -> 2 H+ [cytosol] + Sodium [extracellular space]. Sodium proton antiporter (H:NA is 2), encoded by WP_002218192.1.
- H+ [periplasm] + Undecaprenyl diphosphate galactose-rhamnose-mannose-abequose-acetyl [cytosol] -> H+ [cytosol] + Undecaprenyl diphosphate galactose-rhamnose-mannose-abequose-acetyl [periplasm]. O-antigen unit (O5) translocase, no gene assigned.
- Undecaprenyl diphosphate galactose-rhamnose-mannose-abequose-acetyl [periplasm] -> Undecaprenyl diphosphate galactose-rhamnose-mannose-abequose-acetyl [extracellular space]. O-antigen unit (O5) translocase, no gene assigned.
- H+ [periplasm] + Octadecanoate (n-C18:0) [periplasm] -> H+ [cytosol] + Octadecanoate (n-C18:0) [cytosol]. Octadecanoate transport via proton symport, no gene assigned.
- H+ [periplasm] + Octadecenoate (n-C18:1) [periplasm] -> H+ [cytosol] + Octadecenoate (n-C18:1) [cytosol]. Octadecenoate transport via proton symport, no gene assigned.
- ATP [cytosol] + H2O [cytosol] + Putrescine [extracellular space] -> ADP [cytosol] + H+ [cytosol] + Phosphate [cytosol] + Putrescine [cytosol]. Putrescine transport via ABC system (EC 3.6.3.31), encoded by WP_003710452.1 and WP_013449350.1 and WP_013449359.1 and WP_013449360.1.
- Sulfur [extracellular space] <-> Sulfur [cytosol]. Sulfur diffusion, spontaneous (no gene).
- ATP [cytosol] + H2O [cytosol] + Taurine [extracellular space] -> ADP [cytosol] + H+ [cytosol] + Phosphate [cytosol] + Taurine [cytosol]. Taurine transport via ABC system (EC 3.6.3.36), encoded by WP_013449398.1 and WP_042508251.1 and WP_042508252.1.
- H+ [extracellular space] + Thymine [extracellular space] <-> H+ [cytosol] + Thymine [cytosol]. Thymine transport inout via proton symport, no gene assigned.
- H+ [extracellular space] + L-Tryptophan [extracellular space] <-> H+ [cytosol] + L-Tryptophan [cytosol]. L tryptophan reversible transport via proton symport, encoded by WP_013448405.1.
- H+ [extracellular space] + Uracil [extracellular space] -> H+ [cytosol] + Uracil [cytosol]. Uracil transport in via proton symport, encoded by WP_042508204.1.
- ATP [cytosol] + H2O [cytosol] + Cu2+ [extracellular space] -> ADP [cytosol] + Cu2+ [cytosol] + H+ [cytosol] + Phosphate [cytosol]. Copper transport via ABC system (EC 3.6.3.4), no gene assigned.
- ATP [cytosol] + Cu2+ [cytosol] + H2O [cytosol] -> ADP [cytosol] + H+ [cytosol] + Phosphate [cytosol] + Cu2+ [extracellular space]. Copper export via ATPase (EC 3.6.3.4), encoded by WP_013449012.1.
- Zinc [cytosol] + H+ [extracellular space] + Potassium [extracellular space] -> H+ [cytosol] + Potassium [cytosol] + Zinc [extracellular space]. Zinc transport out via antiport, encoded by WP_013449353.1.
- ATP [cytosol] + H2O [cytosol] + Zinc [extracellular space] -> ADP [cytosol] + H+ [cytosol] + Phosphate [cytosol] + Zinc [cytosol]. Zinc transport via ABC system (EC 3.6.3.5), encoded by WP_013449117.1 and WP_013449372.1 and WP_013449373.1.

Genes: WP_013449012.1, WP_013448252.1, WP_013448624.1, WP_013448309.1, WP_013449265.1, WP_013449478.1, WP_013449337.1, WP_013449338.1, WP_013449339.1, efeU, WP_013448163.1, WP_013448164.1, WP_013449266.1, WP_003712909.1, WP_013448342.1, WP_013448646.1, WP_003707294.1, WP_013449225.1, WP_042508239.1, WP_003749909.1, WP_013448323.1, WP_013448324.1, WP_013448325.1, WP_013448184.1, WP_013448977.1, WP_003708537.1, WP_013448187.1, DV311_RS01380, DV311_RS00255, WP_013449553.1, WP_033913157.1, WP_013449587.1, WP_013449117.1, WP_013449372.1, WP_013449373.1, WP_002214361.1, nqrE, WP_003741084.1, WP_013449387.1, WP_013449388.1, WP_013449389.1, WP_002218192.1, WP_003710452.1, WP_013449350.1, WP_013449359.1, WP_013449360.1, WP_013449398.1, WP_042508251.1, WP_042508252.1, WP_013448405.1, WP_042508204.1, WP_013449353.1

Subsystem: Transport